Tryptophan metabolism in Saccharomyces cerevisiae S288C
Subsystem of The Consensus Genome-Scale Metabolic Model of Yeast (hongzhonglu/digital_cell_course), a genome-scale metabolic model of Saccharomyces cerevisiae S288C. It holds 10 reactions and 9 genes.

1. indole-3-pyruvate decarboxylase, EC 4.1.1.-, 4.1.1.1, 4.1.1.43, 4.1.1.74
   H+ + indole-3-pyruvate → CO2 + indol-3-ylacetaldehyde  (cytoplasm)
   Genes: PDC6 or PDC1 or PDC5
   Evidence: PMID 12902239

2. aldehyde dehydrogenase (indole-3-acetaldehyde, NADP), EC 1.2.1.4
   H2O + indol-3-ylacetaldehyde + NADP(+) → 2 H+ + indole-3-acetate + NADPH  (cytoplasm)
   Genes: ALD6

3. L-tryptophan:oxygen 2,3-oxidoreductase (decyclizing), EC 1.13.11.52
   L-tryptophan + oxygen → N-formyl-L-kynurenine  (cytoplasm)
   Genes: BNA2
   Evidence: PMID 12062417

4. N-formyl-L-kynurenine amidohydrolase, EC 3.5.1.9
   H2O + N-formyl-L-kynurenine → formate + H+ + L-kynurenine  (cytoplasm)
   Genes: BNA7
   Evidence: PMID 18205391

5. kynureninase, EC 3.7.1.3
   H2O + L-kynurenine → anthranilate + H+ + L-alanine  (cytoplasm)
   Genes: BNA5
   Evidence: PMID 12062417

6. kynurenine 3-monooxygenase, EC 1.14.13.9
   H+ + L-kynurenine + NADPH + oxygen → 3-hydroxy-L-kynurenine + H2O + NADP(+)  (cytoplasm)
   Genes: BNA4
   Evidence: PMID 12062417

7. 3-hydroxy-L-kynurenine hydrolase, EC 3.7.1.3
   3-hydroxy-L-kynurenine + H2O → 3-hydroxyanthranilate + H+ + L-alanine  (cytoplasm)
   Genes: BNA5
   Note: model.S(601,40) curated (PR #222)

8. 3-hydroxyanthranilate 3,4-dioxygenase, EC 1.13.11.6
   3-hydroxyanthranilate + oxygen → 2-amino-3-carboxymuconate-6-semialdehyde  (cytoplasm)
   Genes: BNA1
   Evidence: PMID 9539135
   Note: KEGG ID curated (PR #220) | model.S(601,42) curated (PR #222)

9. spontaneous 2-amino-3-carboxymuconate-6-semialdehyde to quinolinate
   2-amino-3-carboxymuconate-6-semialdehyde → H+ + H2O + quinolinate  (cytoplasm)
   Evidence: PMID 18205391
   Note: model.S(601,849) curated (PR #222)

10. spontaneous kynurenic acid to quinaldic acid
   2 H+ + NADPH + kynurenic acid → H2O + NADP(+) + quinaldic acid  (cytoplasm)
   Evidence: PMID 18205391
   Note: MetaNetX ID curated (PR #220) | KEGG ID curated (PR #220) | model.S(951,848) curated (PR #222) | model.S(955,848) curated (PR #222) | model.S(610,848) curated (PR #222) | model.S(601,848) curated (PR #222)

Genes: BNA5, BNA1, ALD6, PDC6, PDC1, PDC5, BNA4, BNA2, BNA7